Glycolysis / Gluconeogenesis in an organism or community that the file does not name
Subsystem of bin42.mdl (vicru93/Community-scale-metabolic-modelling-in-AD), a genome-scale metabolic model of an organism or community that the file does not name. It holds 16 reactions and 44 genes.
The model file names no subsystems; reactions are grouped by the subsystem or pathway that their identifiers have in BiGG, VMH, KEGG or MetaCyc, so a group may be only a fragment of its pathway.

reaction | equation | compartment | EC | gene rule | PMID
rxn00781_c0: D-Glyceraldehyde-3-phosphate:NAD+ oxidoreductase(phosphorylating) | NAD + Phosphate + Glyceraldehyde3-phosphate <=> NADH + H+ + 1,3-Bisphospho-D-glycerate | cytosol | 1.2.1.12, 1.2.1.59 | bin42.fa_assembly.RAST.CDS.424 and bin42.fa_assembly.RAST.CDS.424_mRNA | -
rxn00305_c0: GTP:oxaloacetate carboxy-lyase (adding GTP;phosphoenolpyruvate-forming) | Oxaloacetate + GTP => CO2 + GDP + Phosphoenolpyruvate | cytosol | 4.1.1.32 | bin42.fa_assembly.RAST.CDS.522 and bin42.fa_assembly.RAST.CDS.522_mRNA | -
rxn00148_c0: ATP:pyruvate 2-O-phosphotransferase | ADP + Phosphoenolpyruvate + H+ => ATP + Pyruvate | cytosol | 2.7.1.40 | bin42.fa_assembly.RAST.CDS.2288 and bin42.fa_assembly.RAST.CDS.2288_mRNA | -
rxn00499_c0: (S)-Lactate:NAD+ oxidoreductase | NAD + L-Lactate <=> NADH + Pyruvate + H+ | cytosol | 1.1.1.27 | bin42.fa_assembly.RAST.CDS.277_mRNA and bin42.fa_assembly.RAST.CDS.277 | -
rxn00011_c0: pyruvate:thiamin diphosphate acetaldehydetransferase (decarboxylating) | Pyruvate + TPP + H+ => CO2 + 2-Hydroxyethyl-ThPP | cytosol | 1.2.4.1, 2.2.1.6, 4.1.1.1 | (bin42.fa_assembly.RAST.CDS.3 and bin42.fa_assembly.RAST.CDS.3_mRNA) or (bin42.fa_assembly.RAST.CDS.2_mRNA and bin42.fa_assembly.RAST.CDS.2) | -
rxn13974_c0: pyruvate:ferredoxin 2-oxidoreductase (CoA-acetylating) | CoA + Pyruvate + 2 Oxidizedferredoxin => CO2 + Acetyl-CoA + H+ + 2 Reducedferredoxin | cytosol | 1.2.7.-, 1.2.7.1 | bin42.fa_assembly.RAST.CDS.301 or (bin42.fa_assembly.RAST.CDS.1536 and bin42.fa_assembly.RAST.CDS.302) or (bin42.fa_assembly.RAST.CDS.301 and bin42.fa_assembly.RAST.CDS.1535) | -
rxn00172_c0: Acetate:CoA ligase (ADP-forming) | ADP + Phosphate + Acetyl-CoA => ATP + CoA + Acetate | cytosol | 6.2.1.13 | bin42.fa_assembly.RAST.CDS.1530 and bin42.fa_assembly.RAST.CDS.1530_mRNA | -
rxn00459_c0: 2-phospho-D-glycerate hydro-lyase (phosphoenolpyruvate-forming) | 2-Phospho-D-glycerate <=> H2O + Phosphoenolpyruvate | cytosol | 4.2.1.11 | bin42.fa_assembly.RAST.CDS.1320_mRNA and bin42.fa_assembly.RAST.CDS.2073 and bin42.fa_assembly.RAST.CDS.2073_mRNA and bin42.fa_assembly.RAST.CDS.1321 and bin42.fa_assembly.RAST.CDS.1321_mRNA and bin42.fa_assembly.RAST.CDS.1320 | -
rxn00747_c0: D-glyceraldehyde-3-phosphate aldose-ketose-isomerase | Glyceraldehyde3-phosphate <=> Glycerone-phosphate | cytosol | 5.3.1.1 | bin42.fa_assembly.RAST.CDS.2647 and bin42.fa_assembly.RAST.CDS.2647_mRNA | -
rxn08615_c0: glycogen synthase (ADPGlc) | ADPglucose + glycogen(n-1) <=> ADP + Glycogen | cytosol | 2.4.1.21 | bin42.fa_assembly.RAST.CDS.1581_mRNA and bin42.fa_assembly.RAST.CDS.1581 | -
rxn01106_c0: 2-Phospho-D-glycerate 2,3-phosphomutase | 2-Phospho-D-glycerate <=> 3-Phosphoglycerate | cytosol | 5.4.2.1, 5.4.2.11, 5.4.2.12 | bin42.fa_assembly.RAST.CDS.536 and bin42.fa_assembly.RAST.CDS.536_mRNA | -
rxn00543_c0: Ethanol:NAD+ oxidoreductase | NAD + Ethanol <=> NADH + H+ + Acetaldehyde | cytosol | 1.1.1.71, 1.1.1.1 | bin42.fa_assembly.RAST.CDS.1094 and bin42.fa_assembly.RAST.CDS.1094_mRNA | -
rxn00704_c0: alpha-D-Glucose 1-phosphate 1,6-phosphomutase | Glucose-1-phosphate <=> D-glucose-6-phosphate | cytosol | 5.4.2.2, 5.4.2.5 | bin42.fa_assembly.RAST.CDS.2126 and bin42.fa_assembly.RAST.CDS.2126_mRNA and bin42.fa_assembly.RAST.CDS.1364_mRNA and bin42.fa_assembly.RAST.CDS.1364 | -
rxn00558_c0: D-glucose-6-phosphate aldose-ketose-isomerase | D-glucose-6-phosphate <=> D-fructose-6-phosphate | cytosol | 5.3.1.9 | bin42.fa_assembly.RAST.CDS.1136_mRNA and bin42.fa_assembly.RAST.CDS.1135 and bin42.fa_assembly.RAST.CDS.1136 and bin42.fa_assembly.RAST.CDS.1135_mRNA | -
rxn01171_c0: D-glucose 1-epimerase | D-Glucose <=> beta-D-Glucose | cytosol | 5.1.3.3 | bin42.fa_assembly.RAST.CDS.51_mRNA and bin42.fa_assembly.RAST.CDS.2554 and bin42.fa_assembly.RAST.CDS.2554_mRNA and bin42.fa_assembly.RAST.CDS.51 | -
rxn20583_c0: phosphoglucose mutase | Glucose-1-phosphate <=> 6-O-phosphonato-alpha-D-glucopyranose | cytosol | 5.4.2.2 | bin42.fa_assembly.RAST.CDS.2126 and bin42.fa_assembly.RAST.CDS.2126_mRNA and bin42.fa_assembly.RAST.CDS.1364_mRNA and bin42.fa_assembly.RAST.CDS.1364 | -

Genes: bin42.fa_assembly.RAST.CDS.1530, bin42.fa_assembly.RAST.CDS.1530_mRNA, bin42.fa_assembly.RAST.CDS.2288, bin42.fa_assembly.RAST.CDS.2288_mRNA, bin42.fa_assembly.RAST.CDS.424, bin42.fa_assembly.RAST.CDS.424_mRNA, bin42.fa_assembly.RAST.CDS.522, bin42.fa_assembly.RAST.CDS.522_mRNA, bin42.fa_assembly.RAST.CDS.277_mRNA, bin42.fa_assembly.RAST.CDS.277, bin42.fa_assembly.RAST.CDS.2647, bin42.fa_assembly.RAST.CDS.2647_mRNA, bin42.fa_assembly.RAST.CDS.1581_mRNA, bin42.fa_assembly.RAST.CDS.1581, bin42.fa_assembly.RAST.CDS.536, bin42.fa_assembly.RAST.CDS.536_mRNA, bin42.fa_assembly.RAST.CDS.1094, bin42.fa_assembly.RAST.CDS.1094_mRNA, bin42.fa_assembly.RAST.CDS.3, bin42.fa_assembly.RAST.CDS.3_mRNA, bin42.fa_assembly.RAST.CDS.2_mRNA, bin42.fa_assembly.RAST.CDS.2, bin42.fa_assembly.RAST.CDS.1320_mRNA, bin42.fa_assembly.RAST.CDS.2073, bin42.fa_assembly.RAST.CDS.2073_mRNA, bin42.fa_assembly.RAST.CDS.1321, bin42.fa_assembly.RAST.CDS.1321_mRNA, bin42.fa_assembly.RAST.CDS.1320, bin42.fa_assembly.RAST.CDS.2126, bin42.fa_assembly.RAST.CDS.2126_mRNA, bin42.fa_assembly.RAST.CDS.1364_mRNA, bin42.fa_assembly.RAST.CDS.1364, bin42.fa_assembly.RAST.CDS.1136_mRNA, bin42.fa_assembly.RAST.CDS.1135, bin42.fa_assembly.RAST.CDS.1136, bin42.fa_assembly.RAST.CDS.1135_mRNA, bin42.fa_assembly.RAST.CDS.51_mRNA, bin42.fa_assembly.RAST.CDS.2554, bin42.fa_assembly.RAST.CDS.2554_mRNA, bin42.fa_assembly.RAST.CDS.51, bin42.fa_assembly.RAST.CDS.301, bin42.fa_assembly.RAST.CDS.1536, bin42.fa_assembly.RAST.CDS.302, bin42.fa_assembly.RAST.CDS.1535